Fructose and mannose metabolism in Ligilactobacillus ruminis DSM 20403 = NBRC 102161
Subsystem of Lactobacillus ruminis DSM 20403 = NBRC 102161 (Tjmoutinho/Lactobacillus), a genome-scale metabolic model of Ligilactobacillus ruminis DSM 20403 = NBRC 102161. It holds 7 reactions and 7 genes.
The model file names no subsystems; reactions are grouped by the subsystem or pathway that their identifiers have in BiGG, VMH, KEGG or MetaCyc, so a group may be only a fragment of its pathway.

- ATP + L-Fucose ⇌ ADP + H+ + L-Fucose 1-phosphate in the cytosol. ATP:6-deoxy-L-galactose 1-phosphotransferase (EC 2.7.1.52), encoded by 1423798_._3_._peg_._1600.
- ATP + D-Fructose ⇌ ADP + H+ + D-fructose-1-phosphate in the cytosol. ATP:D-fructose 1-phosphotransferase (EC 2.7.1.3), encoded by 1423798_._3_._peg_._1425.
- ATP + D-fructose-1-phosphate ⇌ ADP + H+ + D-fructose-1,6-bisphosphate in the cytosol. ATP:D-fructose-1-phosphate 6-phosphotransferase (EC 2.7.1.56), encoded by 1423798_._3_._peg_._1600 or 1423798_._3_._peg_._816.
- D-fructose-1-phosphate ⇌ Glycerone-phosphate + D-Glyceraldehyde in the cytosol. D-Fructose 1-phosphate D-glyceraldehyde-3-phosphate-lyase (EC 4.1.2.13), encoded by 1423798_._3_._peg_._472.
- L-Rhamnulose 1-phosphate ⇌ Glycerone-phosphate + L-Lactaldehyde in the cytosol. L-Rhamnulose-1-phosphate lactaldehyde-lyase (EC 4.1.2.19), encoded by 1423798_._3_._peg_._2110.
- ATP + D-Glyceraldehyde ⇌ ADP + H+ + Glyceraldehyde3-phosphate in the cytosol. ATP:D-glyceraldehyde 3-phosphotransferase (EC 2.7.1.28), encoded by 1423798_._3_._peg_._1147.
- D-mannose-6-phosphate ⇌ D-Mannose1-phosphate in the cytosol. D-Mannose 6-phosphate 1,6-phosphomutase (EC 5.4.2.8), encoded by 1423798_._3_._peg_._2082.